# Integrated stress response (ISR) signaling pathway - Paraburkholderia sp. PGU19
KEGG pathway papg04156
Organism: Paraburkholderia sp. PGU19 (Prokaryotes > Bacteria > Betaproteobacteria > Burkholderiales)
The steps and any description are KEGG's general ones. This genome's genes are matched to them by orthology.
Only part of this genome's gene assignments is listed here.
Class: Cellular Processes > Cell growth and death

[Genes]
  groL_1 (PPGU19_026610): chaperonin GroEL [K04077; EC 5.6.1.7]
  cpn60 (PPGU19_100820): chaperonin GroEL [K04077; EC 5.6.1.7]
